One subsystem of bin_48 (msysbio/microbetag), a genome-scale metabolic model of an organism or community that the file does not name: 3 reactions and 1 gene.
The model file names no subsystems; reactions are grouped by the subsystem or pathway that their identifiers have in BiGG, VMH, KEGG or MetaCyc, so a group may be only a fragment of its pathway.

- 4-Amino-5-hydroxymethyl-2-methylpyrimidine + CTP -> 4-Amino-2-methyl-5-phosphomethylpyrimidine + CDP + H+ in the cytosol. Hydroxymethylpyrimidine kinase (CTP), encoded by SCN18_26_2_15_R4_B_scaffold_34_409514_410299__.
- 4-Amino-5-hydroxymethyl-2-methylpyrimidine + UTP -> 4-Amino-2-methyl-5-phosphomethylpyrimidine + H+ + UDP in the cytosol. Hydroxymethylpyrimidine kinase (UTP), encoded by SCN18_26_2_15_R4_B_scaffold_34_409514_410299__.
- 4-Amino-5-hydroxymethyl-2-methylpyrimidine + GTP -> 4-Amino-2-methyl-5-phosphomethylpyrimidine + GDP + H+ in the cytosol. Hydroxymethylpyrimidine kinase (GTP), encoded by SCN18_26_2_15_R4_B_scaffold_34_409514_410299__.

Subsystem: Vitamins and Cofactor Biosynthesis